filtered-Reactions.tbl (DriesClose/Validation-PaRMMoSaHN): guanosine deoxyribonucleotides de novo biosynthesis II
Organism: an organism or community that the file does not name
16 reactions and 2 genes.

1. ATP:2'-deoxy-5-hydroxymethylcytidine-5'-diphosphate phosphotransferase, EC 2.7.4.6
   ATP + 2'-Deoxy-5-hydroxymethylcytidine-5'-diphosphate <-> ADP + 2'-Deoxy-5-hydroxymethylcytidine-5'-triphosphate  (cytosol)
   Genes: KMAKEL_14685

2. ATP:UDP phosphotransferase, EC 2.7.4.6
   ATP + UDP <-> ADP + UTP  (cytosol)
   Genes: KMAKEL_14685

3. Anaerobic Uridine desoxribonucleotide-triphosphate reductase, EC 1.1.98.6
   H+ + UTP + Formate -> CO2 + H2O + dUTP  (cytosol)
   Genes: KMAKEL_12755

4. ATP:dUDP phosphotransferase, EC 2.7.4.6
   ATP + dUDP <-> ADP + dUTP  (cytosol)
   Genes: KMAKEL_14685

5. ATP:GDP phosphotransferase, EC 2.7.4.6
   ATP + GDP <-> ADP + GTP  (cytosol)
   Genes: KMAKEL_14685

6. ATP:nucleoside-diphosphate phosphotransferase, EC 2.7.4.6
   ATP + NDP <-> ADP + NTP  (cytosol)
   Genes: KMAKEL_14685

7. ATP:CDP phosphotransferase, EC 2.7.4.6
   ATP + CDP <-> ADP + CTP  (cytosol)
   Genes: KMAKEL_14685

8. Anaerobic Cytosine desoxribonucleotide-triphosphate reductase, EC 1.1.98.6
   H+ + Formate + CTP -> CO2 + H2O + dCTP  (cytosol)
   Genes: KMAKEL_12755

9. ATP:dCDP phosphotransferase, EC 2.7.4.6
   ATP + dCDP <-> ADP + dCTP  (cytosol)
   Genes: KMAKEL_14685

10. ATP:IDP phosphotransferase, EC 2.7.4.6
   ATP + IDP <-> ADP + ITP  (cytosol)
   Genes: KMAKEL_14685

11. ATP:dADP phosphotransferase, EC 2.7.4.6
   ATP + dADP <-> ADP + dATP  (cytosol)
   Genes: KMAKEL_14685

12. ATP:dGDP phosphotransferase, EC 2.7.4.6
   ATP + dGDP <-> ADP + dGTP  (cytosol)
   Genes: KMAKEL_14685

13. ATP:dTDP phosphotransferase, EC 2.7.4.6
   ATP + dTDP <-> ADP + TTP  (cytosol)
   Genes: KMAKEL_14685

14. ATP:dIDP phosphotransferase, EC 2.7.4.6
   ATP + dIDP <-> ADP + dITP  (cytosol)
   Genes: KMAKEL_14685

15. Anaerobic Adenosine desoxribonucleotide-triphosphate reductase, EC 1.1.98.6
   H+ + ATP + Formate -> CO2 + H2O + dATP  (cytosol)
   Genes: KMAKEL_12755

16. Anaerobic Guanine desoxribonucleotide-triphosphate reductase, EC 1.1.98.6
   H+ + Formate + GTP -> CO2 + H2O + dGTP  (cytosol)
   Genes: KMAKEL_12755